Glycerophospholipid metabolism in Saccharomyces cerevisiae S288C
Subsystem of Model Exported from COBRA Toolbox (hongzhonglu/yeast_GEM_multi_omics_analysis), a genome-scale metabolic model of Saccharomyces cerevisiae S288C. It holds 73 reactions and 18 genes.

1. glycerol-3-phosphate dehydrogenase (NAD)
   dihydroxyacetone phosphate + H+ + NADH -> glycerol 3-phosphate + NAD  (cytoplasm)
   Genes: GPD1 or GPD2

2. glycerophosphodiester phosphodiesterase (glycerophosphocholine)
   H2O + sn-glycero-3-phosphocholine -> choline + glycerol 3-phosphate + H+  (cytoplasm)
   Genes: GDE1

3. CDP-diacylglycerol synthase (1-16:0, 2-16:1), ER membrane
   H+ + phosphatidate (1-16:0, 2-16:1) + CTP <-> diphosphate + CDP-diacylglycerol (1-16:0, 2-16:1)  (cytoplasm)
   Genes: CDS1

4. PS synthase (1-16:0, 2-16:1), ER membrane
   CDP-diacylglycerol (1-16:0, 2-16:1) + L-serine -> 2 H+ + CMP + phosphatidyl-L-serine (1-16:0, 2-16:1)  (cytoplasm)
   Genes: CHO1
   Note: model.S(1281,1138) curated (PR #222)

5. CDP-diacylglycerol synthase (1-16:1, 2-16:1), ER membrane
   H+ + phosphatidate (1-16:1, 2-16:1) + CTP <-> diphosphate + CDP-diacylglycerol (1-16:1, 2-16:1)  (cytoplasm)
   Genes: CDS1

6. PS synthase (1-16:1, 2-16:1), ER membrane
   CDP-diacylglycerol (1-16:1, 2-16:1) + L-serine -> 2 H+ + CMP + phosphatidyl-L-serine (1-16:1, 2-16:1)  (cytoplasm)
   Genes: CHO1
   Note: model.S(1281,1139) curated (PR #222)

7. CDP-diacylglycerol synthase (1-18:0, 2-16:1), ER membrane
   H+ + phosphatidate (1-18:0, 2-16:1) + CTP <-> diphosphate + CDP-diacylglycerol (1-18:0, 2-16:1)  (cytoplasm)
   Genes: CDS1

8. PS synthase (1-18:0, 2-16:1), ER membrane
   CDP-diacylglycerol (1-18:0, 2-16:1) + L-serine -> 2 H+ + CMP + phosphatidyl-L-serine (1-18:0, 2-16:1)  (cytoplasm)
   Genes: CHO1
   Note: model.S(1281,1140) curated (PR #222)

9. CDP-diacylglycerol synthase (1-16:0, 2-18:1), ER membrane
   H+ + phosphatidate (1-16:0, 2-18:1) + CTP <-> diphosphate + CDP-diacylglycerol (1-16:0, 2-18:1)  (cytoplasm)
   Genes: CDS1

10. PS synthase (1-16:0, 2-18:1), ER membrane
   CDP-diacylglycerol (1-16:0, 2-18:1) + L-serine -> 2 H+ + CMP + phosphatidyl-L-serine (1-16:0, 2-18:1)  (cytoplasm)
   Genes: CHO1
   Note: model.S(1281,1142) curated (PR #222)

11. CDP-diacylglycerol synthase (1-16:1, 2-18:1), mitochondrial membrane
   CTP + H+ + phosphatidate (1-16:1, 2-18:1) <-> diphosphate + CDP-diacylglycerol (1-16:1, 2-18:1)  (cytoplasm)
   Genes: CDS1

12. phosphatidylglycerolphosphate synthase (1-16:1, 2-18:1), mitochondrial membrane
   CDP-diacylglycerol (1-16:1, 2-18:1) + glycerol 3-phosphate -> CMP + 3-(3-sn-phosphatidyl)-sn-glycerol 1-phosphate (1-16:1, 2-18:1)  (cytoplasm)
   Genes: PGS1
   Note: model.S(1588,1233) curated (PR #222)

13. PS synthase (1-18:1, 2-16:1), ER membrane
   CDP-diacylglycerol (1-18:1, 2-16:1) + L-serine -> 2 H+ + CMP + phosphatidyl-L-serine (1-18:1, 2-16:1)  (cytoplasm)
   Genes: CHO1
   Note: model.S(1281,1141) curated (PR #222)

14. PS synthase (1-16:1, 2-18:1), ER membrane
   CDP-diacylglycerol (1-16:1, 2-18:1) + L-serine -> 2 H+ + CMP + phosphatidyl-L-serine (1-16:1, 2-18:1)  (cytoplasm)
   Genes: CHO1
   Note: model.S(1281,1143) curated (PR #222)

15. PS synthase (1-18:0, 2-18:1), ER membrane
   CDP-diacylglycerol (1-18:0, 2-18:1) + L-serine -> 2 H+ + CMP + phosphatidyl-L-serine (1-18:0, 2-18:1)  (cytoplasm)
   Genes: CHO1
   Note: model.S(1281,1144) curated (PR #222)

16. PS synthase (1-18:1, 2-18:1), ER membrane
   CDP-diacylglycerol (1-18:1, 2-18:1) + L-serine -> 2 H+ + CMP + phosphatidyl-L-serine (1-18:1, 2-18:1)  (cytoplasm)
   Genes: CHO1
   Note: model.S(1281,1145) curated (PR #222)

17. PS decarboxylase (1-16:0, 2-16:1), mitochondrial membrane
   phosphatidyl-L-serine (1-16:0, 2-16:1) -> carbon dioxide + phosphatidylethanolamine (1-16:0, 2-16:1)  (cytoplasm)
   Genes: PSD1
   Note: model.S(1588,1156) curated (PR #222)

18. PS decarboxylase (1-16:1, 2-16:1), mitochondrial membrane
   phosphatidyl-L-serine (1-16:1, 2-16:1) -> carbon dioxide + phosphatidylethanolamine (1-16:1, 2-16:1)  (cytoplasm)
   Genes: PSD1
   Note: model.S(1588,1157) curated (PR #222)

19. PS decarboxylase (1-18:0, 2-16:1), mitochondrial membrane
   phosphatidyl-L-serine (1-18:0, 2-16:1) -> carbon dioxide + phosphatidylethanolamine (1-18:0, 2-16:1)  (cytoplasm)
   Genes: PSD1
   Note: model.S(1588,1158) curated (PR #222)

20. PS decarboxylase (1-16:0, 2-18:1), mitochondrial membrane
   phosphatidyl-L-serine (1-16:0, 2-18:1) -> carbon dioxide + phosphatidylethanolamine (1-16:0, 2-18:1)  (cytoplasm)
   Genes: PSD1
   Note: model.S(1588,1160) curated (PR #222)

21. PE methyltransferase (1-16:1, 2-16:1), ER membrane
   S-adenosyl-L-methionine + phosphatidylethanolamine (1-16:1, 2-16:1) -> H+ + S-adenosyl-L-homocysteine + phosphatidyl-N-methylethanolamine (1-16:1, 2-16:1)  (cytoplasm)
   Genes: CHO2 or OPI3

22. phosphatidyl-N-methylethanolamine methyltransferase (1-16:1, 2-16:1), ER membrane
   S-adenosyl-L-methionine + phosphatidyl-N-methylethanolamine (1-16:1, 2-16:1) -> H+ + S-adenosyl-L-homocysteine + phosphatidyl-N,N-dimethylethanolamine (1-16:1, 2-16:1)  (cytoplasm)
   Genes: OPI3

23. phosphatidyl-N,N-dimethylethanolamine methyltransferase (1-16:1, 2-16:1), ER membrane
   S-adenosyl-L-methionine + phosphatidyl-N,N-dimethylethanolamine (1-16:1, 2-16:1) -> H+ + S-adenosyl-L-homocysteine + phosphatidylcholine (1-16:1, 2-16:1)  (cytoplasm)
   Genes: OPI3

24. PE methyltransferase (1-18:0, 2-16:1), ER membrane
   S-adenosyl-L-methionine + phosphatidylethanolamine (1-18:0, 2-16:1) -> H+ + S-adenosyl-L-homocysteine + phosphatidyl-N-methylethanolamine (1-18:0, 2-16:1)  (cytoplasm)
   Genes: CHO2 or OPI3

25. phosphatidyl-N-methylethanolamine methyltransferase (1-18:0, 2-16:1), ER membrane
   S-adenosyl-L-methionine + phosphatidyl-N-methylethanolamine (1-18:0, 2-16:1) -> H+ + S-adenosyl-L-homocysteine + phosphatidyl-N,N-dimethylethanolamine (1-18:0, 2-16:1)  (cytoplasm)
   Genes: OPI3

26. phosphatidyl-N,N-dimethylethanolamine methyltransferase (1-18:0, 2-16:1), ER membrane
   S-adenosyl-L-methionine + phosphatidyl-N,N-dimethylethanolamine (1-18:0, 2-16:1) -> H+ + S-adenosyl-L-homocysteine + phosphatidylcholine (1-18:0, 2-16:1)  (cytoplasm)
   Genes: OPI3

27. PE methyltransferase (1-18:1, 2-16:1), ER membrane
   S-adenosyl-L-methionine + phosphatidylethanolamine (1-18:1, 2-16:1) -> H+ + S-adenosyl-L-homocysteine + phosphatidyl-N-methylethanolamine (1-18:1, 2-16:1)  (cytoplasm)
   Genes: CHO2 or OPI3

28. PE methyltransferase (1-16:0, 2-18:1), ER membrane
   S-adenosyl-L-methionine + phosphatidylethanolamine (1-16:0, 2-18:1) -> H+ + S-adenosyl-L-homocysteine + phosphatidyl-N-methylethanolamine (1-16:0, 2-18:1)  (cytoplasm)
   Genes: CHO2 or OPI3

29. phosphatidyl-N-methylethanolamine methyltransferase (1-16:0, 2-18:1), ER membrane
   S-adenosyl-L-methionine + phosphatidyl-N-methylethanolamine (1-16:0, 2-18:1) -> H+ + S-adenosyl-L-homocysteine + phosphatidyl-N,N-dimethylethanolamine (1-16:0, 2-18:1)  (cytoplasm)
   Genes: OPI3

30. phosphatidyl-N,N-dimethylethanolamine methyltransferase (1-16:0, 2-18:1), ER membrane
   S-adenosyl-L-methionine + phosphatidyl-N,N-dimethylethanolamine (1-16:0, 2-18:1) -> H+ + S-adenosyl-L-homocysteine + phosphatidylcholine (1-16:0, 2-18:1)  (cytoplasm)
   Genes: OPI3

31. PE methyltransferase (1-16:1, 2-18:1), ER membrane
   S-adenosyl-L-methionine + phosphatidylethanolamine (1-16:1, 2-18:1) -> H+ + S-adenosyl-L-homocysteine + phosphatidyl-N-methylethanolamine (1-16:1, 2-18:1)  (cytoplasm)
   Genes: CHO2 or OPI3

32. PE methyltransferase (1-18:0, 2-18:1), ER membrane
   S-adenosyl-L-methionine + phosphatidylethanolamine (1-18:0, 2-18:1) -> H+ + S-adenosyl-L-homocysteine + phosphatidyl-N-methylethanolamine (1-18:0, 2-18:1)  (cytoplasm)
   Genes: CHO2 or OPI3

33. PE methyltransferase (1-18:1, 2-18:1), ER membrane
   S-adenosyl-L-methionine + phosphatidylethanolamine (1-18:1, 2-18:1) -> H+ + S-adenosyl-L-homocysteine + phosphatidyl-N-methylethanolamine (1-18:1, 2-18:1)  (cytoplasm)
   Genes: CHO2 or OPI3

34. ethanolaminephosphotransferase (1-16:0, 2-16:1), ER membrane
   diglyceride (1-16:0, 2-16:1) + CDP-ethanolamine -> H+ + CMP + phosphatidylethanolamine (1-16:0, 2-16:1)  (cytoplasm)
   Genes: EPT1

35. PE methyltransferase (1-16:0, 2-16:1), ER membrane
   phosphatidylethanolamine (1-16:0, 2-16:1) + S-adenosyl-L-methionine -> H+ + S-adenosyl-L-homocysteine + phosphatidyl-N-methylethanolamine (1-16:0, 2-16:1)  (cytoplasm)
   Genes: CHO2 or OPI3

36. phosphatidyl-N-methylethanolamine methyltransferase (1-16:0, 2-16:1), ER membrane
   S-adenosyl-L-methionine + phosphatidyl-N-methylethanolamine (1-16:0, 2-16:1) -> H+ + S-adenosyl-L-homocysteine + phosphatidyl-N,N-dimethylethanolamine (1-16:0, 2-16:1)  (cytoplasm)
   Genes: OPI3

37. phosphatidyl-N,N-dimethylethanolamine methyltransferase (1-16:0, 2-16:1), ER membrane
   S-adenosyl-L-methionine + phosphatidyl-N,N-dimethylethanolamine (1-16:0, 2-16:1) -> H+ + S-adenosyl-L-homocysteine + phosphatidylcholine (1-16:0, 2-16:1)  (cytoplasm)
   Genes: OPI3

38. CL synthase (1-18:0, 2-16:1, 3-16:0, 4-16:1), mitochondrial membrane
   CDP-diacylglycerol (1-18:0, 2-16:1) + phosphatidylglycerol (1-16:0, 2-16:1) -> 2 H+ + CMP + cardiolipin (1-18:0, 2-16:1, 3-16:0, 4-16:1)  (cytoplasm)
   Genes: CRD1
   Note: model.S(1588,1252) curated (PR #222)

39. CL (1-18:0, 2-16:1, 3-16:0, 4-16:1) phospholipase (3-position), mitochondrial membrane
   H2O + cardiolipin (1-18:0, 2-16:1, 3-16:0, 4-16:1) -> H+ + palmitate + monolysocardiolipin (1-18:0, 2-16:1, 4-16:1)  (cytoplasm)
   Genes: CLD1

40. MLCL (1-18:0, 2-16:1, 4-16:1):PC (1-16:1, 2-18:1) acyltransferase, mitochondrial membrane
   monolysocardiolipin (1-18:0, 2-16:1, 4-16:1) + phosphatidylcholine (1-16:1, 2-18:1) <-> cardiolipin (1-18:0, 2-16:1, 3-18:1, 4-16:1) + 1-acylglycerophosphocholine (16:1)  (cytoplasm)
   Genes: TAZ1

41. MLCL (1-16:0, 2-18:1, 4-16:1):PC (1-16:1, 2-18:1) acyltransferase, mitochondrial membrane
   monolysocardiolipin (1-16:0, 2-18:1, 4-16:1) + phosphatidylcholine (1-16:1, 2-18:1) <-> cardiolipin (1-16:0, 2-18:1, 3-18:1, 4-16:1) + 1-acylglycerophosphocholine (16:1)  (cytoplasm)
   Genes: TAZ1

42. CL (1-16:0, 2-18:1, 3-18:1, 4-16:1) phospholipase (1-position), mitochondrial membrane
   H2O + cardiolipin (1-16:0, 2-18:1, 3-18:1, 4-16:1) -> H+ + palmitate + monolysocardiolipin (2-18:1, 3-18:1, 4-16:1)  (cytoplasm)
   Genes: CLD1

43. MLCL (1-16:1, 2-18:1, 4-16:1):PC (1-16:1, 2-18:1) acyltransferase, mitochondrial membrane
   monolysocardiolipin (1-16:1, 2-18:1, 4-16:1) + phosphatidylcholine (1-16:1, 2-18:1) <-> cardiolipin (1-16:1, 2-18:1, 3-18:1, 4-16:1) + 1-acylglycerophosphocholine (16:1)  (cytoplasm)
   Genes: TAZ1

44. lysoPC acyltransferase (1-16:1, 2-16:1), mitochondrial membrane
   1-acylglycerophosphocholine (16:1) + palmitoleoyl-CoA(4-) -> phosphatidylcholine (1-16:1, 2-16:1) + coenzyme A  (cytoplasm)

45. lysoPC acyltransferase (1-16:1, 2-18:1), mitochondrial membrane
   1-acylglycerophosphocholine (16:1) + oleoyl-CoA -> phosphatidylcholine (1-16:1, 2-18:1) + coenzyme A  (cytoplasm)

46. CL synthase (1-16:0, 2-18:1, 3-16:0, 4-18:1), mitochondrial membrane
   CDP-diacylglycerol (1-16:0, 2-18:1) + phosphatidylglycerol (1-16:0, 2-18:1) -> 2 H+ + CMP + cardiolipin (1-16:0, 2-18:1, 3-16:0, 4-18:1)  (cytoplasm)
   Genes: CRD1
   Note: model.S(1588,1268) curated (PR #222)

47. CL (1-16:0, 2-18:1, 3-16:0, 4-18:1) phospholipase (1-position), mitochondrial membrane
   H2O + cardiolipin (1-16:0, 2-18:1, 3-16:0, 4-18:1) -> H+ + palmitate + monolysocardiolipin (2-18:1, 3-16:0, 4-18:1)  (cytoplasm)
   Genes: CLD1

48. CL (1-16:0, 2-16:1, 3-18:0, 4-16:1) phospholipase (3-position), mitochondrial membrane
   H2O + cardiolipin (1-16:0, 2-16:1, 3-18:0, 4-16:1) -> H+ + stearate + monolysocardiolipin (1-16:0, 2-16:1, 4-16:1)  (cytoplasm)
   Genes: CLD1

49. CL (1-16:0, 2-18:1, 3-18:0, 4-16:1) phospholipase (3-position), mitochondrial membrane
   H2O + cardiolipin (1-16:0, 2-18:1, 3-18:0, 4-16:1) -> H+ + stearate + monolysocardiolipin (1-16:0, 2-18:1, 4-16:1)  (cytoplasm)
   Genes: CLD1

50. MLCL (1-16:0, 2-18:1, 4-16:1):PC (1-16:0, 2-16:1) acyltransferase, mitochondrial membrane
   monolysocardiolipin (1-16:0, 2-18:1, 4-16:1) + phosphatidylcholine (1-16:0, 2-16:1) <-> cardiolipin (1-16:0, 2-18:1, 3-16:1, 4-16:1) + 1-acylglycerophosphocholine (16:0)  (cytoplasm)
   Genes: TAZ1

51. CL (1-16:0, 2-18:1, 3-16:1, 4-16:1) phospholipase (1-position), mitochondrial membrane
   H2O + cardiolipin (1-16:0, 2-18:1, 3-16:1, 4-16:1) -> H+ + palmitate + monolysocardiolipin (2-18:1, 3-16:1, 4-16:1)  (cytoplasm)
   Genes: CLD1

52. lysoPC acyltransferase (1-16:0, 2-16:1), mitochondrial membrane
   1-acylglycerophosphocholine (16:0) + palmitoleoyl-CoA(4-) -> phosphatidylcholine (1-16:0, 2-16:1) + coenzyme A  (cytoplasm)

53. lysoPC acyltransferase (1-16:0, 2-18:1), mitochondrial membrane
   1-acylglycerophosphocholine (16:0) + oleoyl-CoA -> phosphatidylcholine (1-16:0, 2-18:1) + coenzyme A  (cytoplasm)

54. lysoPC acyltransferase (1-18:0, 2-16:1), mitochondrial membrane
   1-acylglycerophosphocholine (18:0) + palmitoleoyl-CoA(4-) -> phosphatidylcholine (1-18:0, 2-16:1) + coenzyme A  (cytoplasm)

55. lysoPC acyltransferase (1-18:0, 2-18:1), mitochondrial membrane
   1-acylglycerophosphocholine (18:0) + oleoyl-CoA -> phosphatidylcholine (1-18:0, 2-18:1) + coenzyme A  (cytoplasm)

56. LPC phospholipase B (18:1), ER membrane
   H2O + 1-acylglycerophosphocholine (18:1) -> H+ + oleate + sn-glycero-3-phosphocholine  (cytoplasm)
   Genes: NTE1

57. PI phospholipase B (1-16:0, 2-16:1), cell envelope
   1-phosphatidyl-1D-myo-inositol (1-16:0, 2-16:1) + H2O -> H+ + palmitoleate + 1-acylglycerophosphoinositol (16:0)  (cytoplasm)
   Genes: PLB3

58. LPI phospholipase B (16:0), cell envelope
   H2O + 1-acylglycerophosphoinositol (16:0) -> 2 H+ + palmitate + 1-(sn-glycero-3-phospho)-1D-myo-inositol  (cytoplasm)
   Genes: PLB3
   Note: model.S(600,1752) curated (PR #222)

59. PI phospholipase B (1-16:1, 2-16:1), cell envelope
   1-phosphatidyl-1D-myo-inositol (1-16:1, 2-16:1) + H2O -> H+ + palmitoleate + 1-acylglycerophosphoinositol (16:1)  (cytoplasm)
   Genes: PLB3

60. PI phospholipase B (1-18:0, 2-18:1), cell envelope
   1-phosphatidyl-1D-myo-inositol (1-18:0, 2-18:1) + H2O -> H+ + oleate + 1-acylglycerophosphoinositol (18:0)  (cytoplasm)
   Genes: PLB3

61. PG phospholipase C (1-18:1, 2-16:1), mitochondrial membrane
   H2O + phosphatidylglycerol (1-18:1, 2-16:1) -> 2 H+ + glycerol 3-phosphate + diglyceride (1-18:1, 2-16:1)  (cytoplasm)
   Genes: PGC1
   Note: model.S(1588,1775) curated (PR #222)

62. phosphatidylglycerolphosphate synthase (1-16:0, 2-16:1), mitochondrial membrane
   CDP-diacylglycerol (1-16:0, 2-16:1) + glycerol 3-phosphate -> CMP + 3-(3-sn-phosphatidyl)-sn-glycerol 1-phosphate (1-16:0, 2-16:1)  (cytoplasm)
   Genes: PGS1
   Note: model.S(1588,1228) curated (PR #222)

63. phosphatidylglycerolphosphate synthase (1-16:1, 2-16:1), mitochondrial membrane
   CDP-diacylglycerol (1-16:1, 2-16:1) + glycerol 3-phosphate -> CMP + 3-(3-sn-phosphatidyl)-sn-glycerol 1-phosphate (1-16:1, 2-16:1)  (cytoplasm)
   Genes: PGS1
   Note: model.S(1588,1229) curated (PR #222)

64. phosphatidylglycerolphosphate synthase (1-18:0, 2-16:1), mitochondrial membrane
   CDP-diacylglycerol (1-18:0, 2-16:1) + glycerol 3-phosphate -> CMP + 3-(3-sn-phosphatidyl)-sn-glycerol 1-phosphate (1-18:0, 2-16:1)  (cytoplasm)
   Genes: PGS1
   Note: model.S(1588,1230) curated (PR #222)

65. PGP phosphatase (1-18:0, 2-16:1), mitochondrial membrane
   3-(3-sn-phosphatidyl)-sn-glycerol 1-phosphate (1-18:0, 2-16:1) + H2O -> 2 H+ + phosphate + phosphatidylglycerol (1-18:0, 2-16:1)  (cytoplasm)
   Genes: GEP4
   Note: model.S(1588,1236) curated (PR #222)

66. CL synthase (1-18:0, 2-16:1, 3-18:0, 4-16:1), mitochondrial membrane
   CDP-diacylglycerol (1-18:0, 2-16:1) + phosphatidylglycerol (1-18:0, 2-16:1) -> 2 H+ + CMP + cardiolipin (1-18:0, 2-16:1, 3-18:0, 4-16:1)  (cytoplasm)
   Genes: CRD1
   Note: model.S(1588,1254) curated (PR #222)

67. CL (1-18:0, 2-16:1, 3-18:0, 4-16:1) phospholipase (1-position), mitochondrial membrane
   H2O + cardiolipin (1-18:0, 2-16:1, 3-18:0, 4-16:1) -> H+ + monolysocardiolipin (2-16:1, 3-18:0, 4-16:1) + stearate  (cytoplasm)
   Genes: CLD1

68. phosphatidylglycerolphosphate synthase (1-18:1, 2-16:1), mitochondrial membrane
   CDP-diacylglycerol (1-18:1, 2-16:1) + glycerol 3-phosphate -> CMP + 3-(3-sn-phosphatidyl)-sn-glycerol 1-phosphate (1-18:1, 2-16:1)  (cytoplasm)
   Genes: PGS1
   Note: model.S(1588,1231) curated (PR #222)

69. phosphatidylglycerolphosphate synthase (1-16:0, 2-18:1), mitochondrial membrane
   CDP-diacylglycerol (1-16:0, 2-18:1) + glycerol 3-phosphate -> CMP + 3-(3-sn-phosphatidyl)-sn-glycerol 1-phosphate (1-16:0, 2-18:1)  (cytoplasm)
   Genes: PGS1
   Note: model.S(1588,1232) curated (PR #222)

70. PC phospholipase D (1-18:0, 2-18:1), cell envelope
   H+ + H2O + phosphatidylcholine (1-18:0, 2-18:1) -> choline + phosphatidate (1-18:0, 2-18:1)  (cytoplasm)
   Genes: SPO14
   Note: model.S(600,1784) curated (PR #222)

71. MLCL (1-16:1, 2-18:1, 4-16:1):PC (1-18:1, 2-16:1) acyltransferase, mitochondrial membrane
   monolysocardiolipin (1-16:1, 2-18:1, 4-16:1) + phosphatidylcholine (1-18:1, 2-16:1) <-> cardiolipin (1-16:1, 2-18:1, 3-16:1, 4-16:1) + 1-acylglycerophosphocholine (18:1)  (cytoplasm)
   Genes: TAZ1

72. lysoPC acyltransferase (1-18:1, 2-16:1), mitochondrial membrane
   1-acylglycerophosphocholine (18:1) + palmitoleoyl-CoA(4-) -> phosphatidylcholine (1-18:1, 2-16:1) + coenzyme A  (cytoplasm)

73. lysoPC acyltransferase (1-18:1, 2-18:1), mitochondrial membrane
   1-acylglycerophosphocholine (18:1) + oleoyl-CoA -> phosphatidylcholine (1-18:1, 2-18:1) + coenzyme A  (cytoplasm)